AGORA2 Acinetobacter baumannii AB 2009 04 01 7: NAD metabolism
Organism: Acinetobacter baumannii AB 2009 04 01 7
19 reactions and 19 genes.

1. L-aspartate oxidase (ASPO1), EC 1.4.3.16
   L-aspartate + H2O + O2 → Hydrogen peroxide + Ammonium + Oxaloacetate  (cytosol)
   Genes: B759_RS0116000
   MetaNetX MNXR81763

2. L-aspartate oxidase (ASPO5), EC 1.4.3.16
   L-aspartate + Fumarate → H+ + Iminoaspartate + Succinate  (cytosol)

3. quinolinate synthase (QULNS), EC 4.1.99.-
   Dihydroxyacetone phosphate + Iminoaspartate → 2 H2O + phosphate + quinolinate(2-)  (cytosol)
   Genes: 1221263.3.3521.peg
   MetaNetX MNXR84092

4. Nicotinate-Nucleotide Diphosphorylase (Carboxylating) (NNDPR), EC 2.4.2.19
   2 H+ + 5-Phospho-alpha-D-ribose 1-diphosphate + quinolinate(2-) → CO2 + Nicotinate D-ribonucleotide + Diphosphate  (cytosol)
   Genes: 1221263.3.283.peg
   Rhea 12736; KEGG R03348; MetaNetX MNXR101980

5. Nicotinate-Nucleotide Adenylyltransferase (NNATr), EC 2.7.7.1, 2.7.7.18
   ATP + H+ + Nicotinate D-ribonucleotide → Deamino-NAD+ + Diphosphate  (cytosol)
   Genes: 1221263.3.3146_6.peg
   Rhea 22863; KEGG R03005; MetaNetX MNXR101978

6. NAD synthase (nh3) (NADS1), EC 6.3.1.5, 6.3.5.1
   ATP + Deamino-NAD+ + Ammonium → AMP + H+ + NAD+ + Diphosphate  (cytosol)
   Genes: 1221263.3.2370.peg
   Rhea 21191; KEGG R00189; MetaNetX MNXR101897

7. NAD Synthase (Glutamine-Hydrolysing) (NADS2), EC 6.3.5.1
   ATP + Deamino-NAD+ + L-glutamine + H2O → AMP + L-glutamate + H+ + NAD+ + Diphosphate  (cytosol)
   Genes: B759_RS0112100
   Rhea 24387; KEGG R00257; MetaNetX MNXR97678

8. Nicotinate-nucleotide dimethylbenzimidazole phosphoribosyltransferase (NNDMBRT), EC 2.4.2.21
   5,6-Dimethylbenzimidazole + Nicotinate D-ribonucleotide → N1-(5-Phospho-alpha-D-ribosyl)-5,6-dimethylbenzimidazole + H+ + Nicotinate  (cytosol)
   Genes: B759_RS0109805
   MetaNetX MNXR3837

9. NAPRTase (NAPRT), EC 2.4.2.11
   H+ + Nicotinate + 5-Phospho-alpha-D-ribose 1-diphosphate → Nicotinate D-ribonucleotide + Diphosphate  (cytosol)
   Genes: B759_RS0106520
   MetaNetX MNXR101910

10. Nicotinate D-Ribonucleotide Phosphohydrolase (NT5C), EC 3.1.3.-, 3.1.3.5
   H2O + Nicotinate D-ribonucleotide → Nicotinate D-ribonucleoside + phosphate  (cytosol)
   Genes: B759_RS0109260
   Rhea 30938; KEGG R03346; MetaNetX MNXR102027

11. nucleotide phosphatase (NP1_r), EC 2.4.2.1
   H+ + Nicotinate + alpha-D-Ribose 1-phosphate ⇌ Nicotinate D-ribonucleoside + phosphate  (cytosol)
   Genes: B759_RS0107290
   MetaNetX MNXR3856

12. L-aspartate oxidase (ASPO6), EC 1.4.3.16
   L-aspartate + O2 → Hydrogen peroxide + H+ + Iminoaspartate  (cytosol)
   Genes: 1221263.3.3126.peg
   MetaNetX MNXR81767

13. NAD Kinase (NADK), EC 2.7.1.23
   ATP + NAD+ → ADP + H+ + NADP+  (cytosol)
   Genes: B759_RS0105145
   Rhea 18632; KEGG R00104; MetaNetX MNXR101882

14. NAD kinase (dTTP) (NADK2), EC 2.7.1.23
   dTTP + NAD+ → dTDP + H+ + NADP+  (cytosol)
   Genes: B759_RS0105145
   MetaNetX MNXR94325

15. Purine-Nucleoside Phosphorylase (PNP), EC 2.4.2.-, 2.4.2.1
   phosphate + N-Ribosylnicotinamide ⇌ H+ + Nicotinamide + alpha-D-Ribose 1-phosphate  (cytosol)
   Genes: B759_RS0107290
   KEGG R02294; MetaNetX MNXR103048

16. Nicotinamide Ribotide (NMN) Synthetase (NMNS), EC 2.4.2.12
   H+ + Nicotinamide + 5-Phospho-alpha-D-ribose 1-diphosphate → NMN + Diphosphate  (cytosol)
   Genes: B759_RS0117290
   Rhea 16152; KEGG R01271; MetaNetX MNXR101911

17. nicotinamide-nucleotide adenylyltransferase (NMNAT), EC 2.7.7.1, 2.7.7.18
   ATP + H+ + NMN → NAD+ + Diphosphate  (cytosol)
   Genes: B759_RS0116095
   Rhea 21363; KEGG R00137; MetaNetX MNXR95841

18. nicotinamidase (NNAM), EC 3.5.1.19
   H2O + Nicotinamide → Nicotinate + Ammonium  (cytosol)
   Genes: B759_RS0107305
   MetaNetX MNXR83458

19. NAD(P) transhydrogenase (B-specific) (THD1), EC 1.6.1.1
   NAD+ + NADPH ⇌ NADH + NADP+  (cytosol)
   Genes: B759_RS0109110 or (B759_RS0112710 or B759_RS0112715) or B759_RS0112705
   MetaNetX MNXR3771

Genes: B759_RS0116000, 1221263.3.3126.peg, B759_RS0105145, 1221263.3.2370.peg, B759_RS0112100, B759_RS0106520, B759_RS0116095, B759_RS0117290, B759_RS0107305, 1221263.3.3146_6.peg, B759_RS0109805, 1221263.3.283.peg, B759_RS0107290, B759_RS0109260, 1221263.3.3521.peg, B759_RS0109110, B759_RS0112710, B759_RS0112715, B759_RS0112705